A KEGG organism pathway
Organism: Pseudoalteromonas piratica (Prokaryotes > Bacteria > other Gammaproteobacteria > Pseudoalteromonas)
Derived from the reference map by orthology, which does not show that the pathway is active here.

Reaction sequence 1:
(1) beta-D-Glucose 6-phosphate => D-Glucono-1,5-lactone 6-phosphate. beta-D-Glucose 6-phosphate + NADP+ <=> D-Glucono-1,5-lactone 6-phosphate + NADPH + H+ (R02736, EC 1.1.1.363, 1.1.1.49). Catalysed by glucose-6-phosphate 1-dehydrogenase: OM33_09535. Alternatively: beta-D-Glucose 6-phosphate + NAD+ <=> D-Glucono-1,5-lactone 6-phosphate + NADH + H+ (R10907, EC 1.1.1.363). Catalysed by glucose-6-phosphate 1-dehydrogenase: OM33_09535.
(2) D-Glucono-1,5-lactone 6-phosphate => 6-Phospho-D-gluconate. D-Glucono-1,5-lactone 6-phosphate + H2O <=> 6-Phospho-D-gluconate (R02035, EC 3.1.1.31). Catalysed by 6-phosphogluconolactonase: OM33_09540.
(3) 6-Phospho-D-gluconate => D-Ribulose 5-phosphate. 6-Phospho-D-gluconate + NADP+ <=> D-Ribulose 5-phosphate + CO2 + NADPH + H+ (R01528, EC 1.1.1.44). Catalysed by 6-phosphogluconate dehydrogenase: OM33_11215. Alternatively: 6-Phospho-D-gluconate + NAD+ <=> D-Ribulose 5-phosphate + CO2 + NADH + H+ (R10221, EC 1.1.1.343). Catalysed by 6-phosphogluconate dehydrogenase: OM33_11215.
(4) D-Ribulose 5-phosphate <=> D-Xylulose 5-phosphate (R01529, EC 5.1.3.1). Catalysed by ribulose-phosphate 3-epimerase: OM33_01400.
(5) From the product of step 3: D-Ribulose 5-phosphate <=> D-Ribose 5-phosphate. D-Ribose 5-phosphate <=> D-Ribulose 5-phosphate (R01056, EC 5.3.1.6). Catalysed by ribose 5-phosphate isomerase A: OM33_14600.
(6) D-Ribose 5-phosphate + D-Xylulose 5-phosphate <=> Sedoheptulose 7-phosphate + D-Glyceraldehyde 3-phosphate. Sedoheptulose 7-phosphate + D-Glyceraldehyde 3-phosphate <=> D-Ribose 5-phosphate + D-Xylulose 5-phosphate (R01641, EC 2.2.1.1). Catalysed by transketolase: OM33_05760.
(7) Sedoheptulose 7-phosphate + D-Glyceraldehyde 3-phosphate <=> D-Erythrose 4-phosphate + D-Fructose 6-phosphate (R08575, EC 2.2.1.2). Catalysed by transaldolase: OM33_06705.
(8) D-Erythrose 4-phosphate + D-Xylulose 5-phosphate <=> D-Fructose 6-phosphate + D-Glyceraldehyde 3-phosphate. D-Fructose 6-phosphate + D-Glyceraldehyde 3-phosphate <=> D-Erythrose 4-phosphate + D-Xylulose 5-phosphate (R01067, EC 2.2.1.1). Catalysed by transketolase: OM33_05760.
(9) D-Fructose 6-phosphate <=> alpha-D-Glucose 6-phosphate. alpha-D-Glucose 6-phosphate <=> D-Fructose 6-phosphate (R13199, EC 5.3.1.9). Catalysed by glucose-6-phosphate isomerase: OM33_06700, pgi (OM33_09530).
(10) alpha-D-Glucose 6-phosphate <=> beta-D-Glucose 6-phosphate (R02739, EC 5.3.1.9). Catalysed by glucose-6-phosphate isomerase: OM33_06700, pgi.

Reaction sequence 2:
(1) alpha-D-Glucose => alpha-D-Glucose 6-phosphate. ATP + alpha-D-Glucose <=> ADP + alpha-D-Glucose 6-phosphate (R01786, EC 2.7.1.2). Catalysed by glucokinase: OM33_09850; glucokinase: OM33_20640.
(2) alpha-D-Glucose 6-phosphate <=> D-Fructose 6-phosphate. Reaction R13199 (OM33_06700, pgi), as in step 9 of reaction sequence 1.
(3) D-Fructose 6-phosphate => D-Fructose 1,6-bisphosphate. ATP + D-Fructose 6-phosphate <=> ADP + D-Fructose 1,6-bisphosphate (R00756, EC 2.7.1.11). Catalysed by 6-phosphofructokinase 1: OM33_10175.
(4) D-Fructose 1,6-bisphosphate <=> Glycerone phosphate + D-Glyceraldehyde 3-phosphate (R01068, EC 4.1.2.13). Catalysed by fructose-bisphosphate aldolase, class II: OM33_05800.
(5) Glycerone phosphate <=> D-Glyceraldehyde 3-phosphate. D-Glyceraldehyde 3-phosphate <=> Glycerone phosphate (R01015, EC 5.3.1.1). Catalysed by triosephosphate isomerase (TIM): OM33_08345.
(6) D-Glyceraldehyde 3-phosphate <=> 3-Phospho-D-glyceroyl phosphate. D-Glyceraldehyde 3-phosphate + Orthophosphate + NAD+ <=> 3-Phospho-D-glyceroyl phosphate + NADH + H+ (R01061, EC 1.2.1.12). Catalysed by glyceraldehyde 3-phosphate dehydrogenase (phosphorylating): gapA (OM33_09870), OM33_11480.
(7) 3-Phospho-D-glyceroyl phosphate <=> 3-Phospho-D-glycerate. ATP + 3-Phospho-D-glycerate <=> ADP + 3-Phospho-D-glyceroyl phosphate (R01512, EC 2.7.2.3). Catalysed by phosphoglycerate kinase: OM33_05795.
(8) 3-Phospho-D-glycerate <=> 2-Phospho-D-glycerate. 2-Phospho-D-glycerate <=> 3-Phospho-D-glycerate (R01518, EC 5.4.2.12). Catalysed by 2,3-bisphosphoglycerate-independent phosphoglycerate mutase: OM33_13975.
(9) 2-Phospho-D-glycerate <=> Phosphoenolpyruvate. 2-Phospho-D-glycerate <=> Phosphoenolpyruvate + H2O (R00658, EC 4.2.1.11). Catalysed by enolase 1/2/3: eno (OM33_06945).
(10) Phosphoenolpyruvate => Pyruvate. ATP + Pyruvate <=> ADP + Phosphoenolpyruvate (R00200, EC 2.7.1.40). Catalysed by pyruvate kinase: OM33_11220.

Reaction sequence 3:
(1) Acetyl-CoA + Oxaloacetate <=> Citrate. Citrate + CoA <=> Acetyl-CoA + H2O + Oxaloacetate (R00351, EC 2.3.3.1, 2.3.3.5). Catalysed by citrate synthase: gltA (OM33_10970); 2-methylcitrate synthase: OM33_11285.
(2) Citrate => Isocitrate. Citrate <=> cis-Aconitate + H2O (R01325, EC 4.2.1.3). Catalysed by aconitate hydratase 2 / 2-methylisocitrate dehydratase: OM33_17740. Then: Isocitrate <=> cis-Aconitate + H2O (R01900, EC 4.2.1.3). Catalysed by aconitate hydratase 2 / 2-methylisocitrate dehydratase: OM33_17740. Alternatively: Citrate <=> Isocitrate (R01324, EC 4.2.1.3). Catalysed by aconitate hydratase 2 / 2-methylisocitrate dehydratase: OM33_17740.
(3) Isocitrate => 2-Oxoglutarate. Isocitrate + NADP+ <=> Oxalosuccinate + NADPH + H+ (R01899, EC 1.1.1.42). Catalysed by isocitrate dehydrogenase: OM33_10250, OM33_10360. Then: Oxalosuccinate <=> 2-Oxoglutarate + CO2 (R00268, EC 1.1.1.42). Catalysed by isocitrate dehydrogenase: OM33_10250, OM33_10360. Alternatively: Isocitrate + NADP+ <=> 2-Oxoglutarate + CO2 + NADPH + H+ (R00267, EC 1.1.1.42). Catalysed by isocitrate dehydrogenase: OM33_10250, OM33_10360. Alternatively: Isocitrate + NAD+ <=> 2-Oxoglutarate + CO2 + NADH + H+ (R00709, EC 1.1.1.41). Catalysed by isocitrate dehydrogenase (NAD+): OM33_18470.
(4) 2-Oxoglutarate + Enzyme N6-(lipoyl)lysine => [Dihydrolipoyllysine-residue succinyltransferase] S-succinyldihydrolipoyllysine. 2-Oxoglutarate + Thiamin diphosphate <=> 3-Carboxy-1-hydroxypropyl-ThPP + CO2 (R00621, EC 1.2.4.2). Catalysed by 2-oxoglutarate dehydrogenase E1 component: OM33_10945. Then: 3-Carboxy-1-hydroxypropyl-ThPP + Enzyme N6-(lipoyl)lysine <=> [Dihydrolipoyllysine-residue succinyltransferase] S-succinyldihydrolipoyllysine + Thiamin diphosphate (R03316, EC 1.2.4.2). Catalysed by 2-oxoglutarate dehydrogenase E1 component: OM33_10945. Alternatively: 2-Oxoglutarate + Enzyme N6-(lipoyl)lysine <=> [Dihydrolipoyllysine-residue succinyltransferase] S-succinyldihydrolipoyllysine + CO2 (R01700, EC 1.2.4.2). Catalysed by 2-oxoglutarate dehydrogenase E1 component: OM33_10945.
(5) [Dihydrolipoyllysine-residue succinyltransferase] S-succinyldihydrolipoyllysine => Succinyl-CoA + Enzyme N6-(dihydrolipoyl)lysine. Succinyl-CoA + Enzyme N6-(dihydrolipoyl)lysine <=> CoA + [Dihydrolipoyllysine-residue succinyltransferase] S-succinyldihydrolipoyllysine (R02570, EC 2.3.1.61). Catalysed by 2-oxoglutarate dehydrogenase E2 component (dihydrolipoamide succinyltransferase): OM33_10940.
(6) Enzyme N6-(dihydrolipoyl)lysine => Enzyme N6-(lipoyl)lysine. Enzyme N6-(dihydrolipoyl)lysine + NAD+ <=> Enzyme N6-(lipoyl)lysine + NADH + H+ (R07618, EC 1.8.1.4). Catalysed by dihydrolipoyl dehydrogenase: OM33_13845.
(7) Succinyl-CoA <=> Succinate. ATP + Succinate + CoA <=> ADP + Orthophosphate + Succinyl-CoA (R00405, EC 6.2.1.5). Catalysed by succinyl-CoA synthetase alpha subunit: OM33_10930; succinyl-CoA synthetase beta subunit: sucC (OM33_10935).
(8) Succinate <=> Fumarate. Quinone + Succinate <=> Hydroquinone + Fumarate (R02164, EC 1.3.5.1). Catalysed by succinate dehydrogenase flavoprotein subunit: sdhA (OM33_10955); succinate dehydrogenase iron-sulfur subunit: sdhB (OM33_10950); succinate dehydrogenase cytochrome b subunit: sdhC (OM33_10965); succinate dehydrogenase membrane anchor subunit: sdhD (OM33_10960).
(9) Fumarate <=> (S)-Malate. (S)-Malate <=> Fumarate + H2O (R01082, EC 4.2.1.2). Catalysed by fumarate hydratase, class I: OM33_09325.
(10) (S)-Malate <=> Oxaloacetate. (S)-Malate + NAD+ <=> Oxaloacetate + NADH + H+ (R00342, EC 1.1.1.37). Catalysed by malate dehydrogenase: OM33_13805.

Reaction sequence 4:
(1) Oxaloacetate + Propanoyl-CoA <=> 2-Methylcitrate. 2-Methylcitrate + CoA <=> Propanoyl-CoA + Oxaloacetate + H2O (R00931, EC 2.3.3.5). Catalysed by 2-methylcitrate synthase: OM33_11285.
(2) 2-Methylcitrate => 2-Methyl-trans-aconitate. 2-Methylcitrate <=> 2-Methyl-trans-aconitate + H2O (R11263, EC 4.2.1.117). Catalysed by 2-methylcitrate dehydratase (2-methyl-trans-aconitate forming): OM33_11280.
(3) 2-Methyl-trans-aconitate <=> (Z)-But-2-ene-1,2,3-tricarboxylate (R11264, EC 5.3.3.-). Catalysed by 2-methylaconitate isomerase: OM33_11275.
(4) (Z)-But-2-ene-1,2,3-tricarboxylate <=> (2S,3R)-3-Hydroxybutane-1,2,3-tricarboxylate. (2S,3R)-3-Hydroxybutane-1,2,3-tricarboxylate <=> (Z)-But-2-ene-1,2,3-tricarboxylate + H2O (R04425, EC 4.2.1.99). Catalysed by aconitate hydratase 2 / 2-methylisocitrate dehydratase: OM33_17740.
(5) (2S,3R)-3-Hydroxybutane-1,2,3-tricarboxylate <=> Succinate. (2S,3R)-3-Hydroxybutane-1,2,3-tricarboxylate <=> Pyruvate + Succinate (R00409, EC 4.1.3.30). Catalysed by isocitrate/methylisocitrate lyase: OM33_15335; methylisocitrate lyase: prpB (OM33_11290).
(6) Succinate <=> Fumarate. Reaction R02164 (sdhA, sdhB, sdhC, sdhD), as in step 8 of reaction sequence 3.
(7) Fumarate <=> (S)-Malate. Reaction R01082 (OM33_09325), as in step 9 of reaction sequence 3.
(8) (S)-Malate <=> Oxaloacetate. Reaction R00342 (OM33_13805), as in step 10 of reaction sequence 3.

Reaction sequence 5:
(1) Acetyl-CoA + Oxaloacetate <=> Citrate. Reaction R00351 (gltA, OM33_11285), as in step 1 of reaction sequence 3.
(2) Citrate => cis-Aconitate. Reaction R01325 (OM33_17740), as in step 2 of reaction sequence 3.
(3) cis-Aconitate => Isocitrate. Reaction R01900 (OM33_17740), as in step 2 of reaction sequence 3.
(4) Isocitrate => Glyoxylate. Isocitrate <=> Succinate + Glyoxylate (R00479, EC 4.1.3.1). Catalysed by isocitrate/methylisocitrate lyase: OM33_15335.
(5) Acetyl-CoA + Glyoxylate <=> (S)-Malate. (S)-Malate + CoA <=> Acetyl-CoA + H2O + Glyoxylate (R00472, EC 2.3.3.9). Catalysed by malate synthase: OM33_15340.
(6) (S)-Malate <=> Oxaloacetate. Reaction R00342 (OM33_13805), as in step 10 of reaction sequence 3.

Reaction sequence 6:
(1) beta-D-Glucose 6-phosphate => D-Glucono-1,5-lactone 6-phosphate. Reaction R02736 (OM33_09535), as in step 1 of reaction sequence 1.
(2) D-Glucono-1,5-lactone 6-phosphate => 6-Phospho-D-gluconate. Reaction R02035 (OM33_09540), as in step 2 of reaction sequence 1.
(3) 6-Phospho-D-gluconate => 2-Dehydro-3-deoxy-6-phospho-D-gluconate. 6-Phospho-D-gluconate <=> 2-Dehydro-3-deoxy-6-phospho-D-gluconate + H2O (R02036, EC 4.2.1.12). Catalysed by phosphogluconate dehydratase: OM33_09860.
(4) 2-Dehydro-3-deoxy-6-phospho-D-gluconate <=> D-Glyceraldehyde 3-phosphate + Pyruvate (R05605, EC 4.1.2.14). Catalysed by 2-dehydro-3-deoxyphosphogluconate aldolase / (4S)-4-hydroxy-2-oxoglutarate aldolase: OM33_09865.

Reaction sequence 7:
(1) Glycine + Lipoylprotein <=> [Protein]-S8-aminomethyldihydrolipoyllysine + CO2 (R03425, EC 1.4.4.2). Catalysed by glycine cleavage system P protein (glycine dehydrogenase): OM33_20965.
(2) [Protein]-S8-aminomethyldihydrolipoyllysine + Tetrahydrofolate <=> Dihydrolipoylprotein + 5,10-Methylenetetrahydrofolate + Ammonia (R04125, EC 2.1.2.10). Catalysed by glycine cleavage system T protein (aminomethyltransferase): gcvT (OM33_20975).
(3) Dihydrolipoylprotein => Lipoylprotein. Dihydrolipoylprotein + NAD+ <=> Lipoylprotein + NADH + H+ (R03815, EC 1.8.1.4). Catalysed by dihydrolipoyl dehydrogenase: OM33_13845.
(4) From the substrate of step 2: Glycine + Tetrahydrofolate => Ammonia + 5,10-Methylenetetrahydrofolate. Glycine + Tetrahydrofolate + NAD+ <=> 5,10-Methylenetetrahydrofolate + Ammonia + CO2 + NADH + H+ (R01221, EC 1.4.1.27). Catalysed by glycine cleavage system P protein (glycine dehydrogenase): OM33_20965; dihydrolipoyl dehydrogenase: OM33_13845; glycine cleavage system T protein (aminomethyltransferase): gcvT; glycine cleavage system H protein: OM33_20970.

Reaction sequence 8:
(1) 3-Phospho-D-glycerate => 3-Phosphonooxypyruvate. 3-Phospho-D-glycerate + NAD+ <=> 3-Phosphonooxypyruvate + NADH + H+ (R01513, EC 1.1.1.95). Catalysed by D-3-phosphoglycerate dehydrogenase / 2-oxoglutarate reductase: OM33_14605.
(2) 3-Phosphonooxypyruvate => O-Phospho-L-serine. O-Phospho-L-serine + 2-Oxoglutarate <=> 3-Phosphonooxypyruvate + L-Glutamate (R04173, EC 2.6.1.52). Catalysed by phosphoserine aminotransferase: OM33_10620.
(3) O-Phospho-L-serine => L-Serine. O-Phospho-L-serine + H2O <=> L-Serine + Orthophosphate (R00582, EC 3.1.3.3). Catalysed by phosphoserine phosphatase: OM33_14620.

Reaction sequence 9:
(1) L-Serine => O-Acetyl-L-serine. L-Serine + Acetyl-CoA <=> O-Acetyl-L-serine + CoA (R00586, EC 2.3.1.30). Catalysed by serine O-acetyltransferase: cysE (OM33_14715).
(2) O-Acetyl-L-serine + Hydrogen sulfide => L-Cysteine. O-Acetyl-L-serine + Hydrogen sulfide <=> L-Cysteine + Acetate (R00897, EC 2.5.1.47). Catalysed by cysteine synthase: OM33_11580.

Reaction sequence 10:
(1) Acetyl-CoA <=> Acetyl phosphate. Acetyl-CoA + Orthophosphate <=> CoA + Acetyl phosphate (R00230, EC 2.3.1.8). Catalysed by phosphate acetyltransferase: OM33_09690.
(2) Acetyl phosphate <=> Acetate. ATP + Acetate <=> ADP + Acetyl phosphate (R00315, EC 2.7.2.1). Catalysed by acetate kinase: OM33_09695.

Reaction sequence 11 (genes listed for only part of it):
(1) CO2 + D-Ribulose 1,5-bisphosphate => 3-Phospho-D-glycerate. Reaction R00024. No gene is listed for this step.
(2) 3-Phospho-D-glycerate <=> 3-Phospho-D-glyceroyl phosphate. Reaction R01512 (OM33_05795), as in step 7 of reaction sequence 2.
(3) 3-Phospho-D-glyceroyl phosphate <=> D-Glyceraldehyde 3-phosphate. Reaction R01061 (gapA, OM33_11480), as in step 6 of reaction sequence 2.
(4) D-Glyceraldehyde 3-phosphate <=> Glycerone phosphate. Reaction R01015 (OM33_08345), as in step 5 of reaction sequence 2.
(5) D-Glyceraldehyde 3-phosphate + Glycerone phosphate <=> D-Fructose 1,6-bisphosphate. Reaction R01068 (OM33_05800), as in step 4 of reaction sequence 2.
(6) D-Fructose 1,6-bisphosphate => D-Fructose 6-phosphate. D-Fructose 1,6-bisphosphate + H2O <=> D-Fructose 6-phosphate + Orthophosphate (R00762, EC 3.1.3.11). Catalysed by fructose-1,6-bisphosphatase I: OM33_00360.
(7) D-Fructose 6-phosphate + D-Glyceraldehyde 3-phosphate <=> D-Erythrose 4-phosphate + D-Xylulose 5-phosphate. Reaction R01067 (OM33_05760), as in step 8 of reaction sequence 1.
(8) D-Erythrose 4-phosphate + Glycerone phosphate => Sedoheptulose 1,7-bisphosphate. Sedoheptulose 1,7-bisphosphate <=> Glycerone phosphate + D-Erythrose 4-phosphate (R01829, EC 4.1.2.13). Catalysed by fructose-bisphosphate aldolase, class II: OM33_05800.
(9) From the product of step 7: D-Erythrose 4-phosphate + D-Fructose 6-phosphate <=> Sedoheptulose 7-phosphate + D-Glyceraldehyde 3-phosphate. Reaction R08575 (OM33_06705), as in step 7 of reaction sequence 1.
(10) From the product of step 8: Sedoheptulose 1,7-bisphosphate => Sedoheptulose 7-phosphate. Reaction R01845. No gene is listed for this step.
(11) Sedoheptulose 7-phosphate + D-Glyceraldehyde 3-phosphate <=> D-Ribose 5-phosphate + D-Xylulose 5-phosphate. Reaction R01641 (OM33_05760), as in step 6 of reaction sequence 1.
(12) D-Ribose 5-phosphate <=> D-Ribulose 5-phosphate. Reaction R01056 (OM33_14600), as in step 5 of reaction sequence 1.
(13) From the product of step 11: D-Xylulose 5-phosphate <=> D-Ribulose 5-phosphate. Reaction R01529 (OM33_01400), as in step 4 of reaction sequence 1.
(14) D-Ribulose 5-phosphate => D-Ribulose 1,5-bisphosphate. ATP + D-Ribulose 5-phosphate <=> ADP + D-Ribulose 1,5-bisphosphate (R01523, EC 2.7.1.19). Catalysed by phosphoribulokinase: OM33_05350.

Reaction sequence 12 (genes listed for only part of it):
(1) Glycine => L-Serine. 5,10-Methylenetetrahydrofolate + Glycine + H2O <=> Tetrahydrofolate + L-Serine (R00945, EC 2.1.2.1). Catalysed by glycine hydroxymethyltransferase: glyA (OM33_13600).
(2) L-Serine => Hydroxypyruvate. Reaction R00588. No gene is listed for this step.
(3) Hydroxypyruvate => D-Glycerate. D-Glycerate + NAD+ <=> Hydroxypyruvate + NADH + H+ (R01388, EC 1.1.1.29). Catalysed by glycerate dehydrogenase: OM33_06260.
(4) D-Glycerate => 2-Phospho-D-glycerate. Reaction R08572. No gene is listed for this step.
(5) 2-Phospho-D-glycerate <=> Phosphoenolpyruvate. Reaction R00658 (eno), as in step 9 of reaction sequence 2.
(6) Phosphoenolpyruvate => Oxaloacetate. Orthophosphate + Oxaloacetate <=> H2O + Phosphoenolpyruvate + CO2 (R00345, EC 4.1.1.31). Catalysed by phosphoenolpyruvate carboxylase: OM33_17210.
(7) Oxaloacetate <=> (S)-Malate. Reaction R00342 (OM33_13805), as in step 10 of reaction sequence 3.
(8) (S)-Malate => L-Malyl-CoA. Reaction R01256. No gene is listed for this step.
(9) L-Malyl-CoA <=> Glyoxylate. Reaction R00473. No gene is listed for this step.
(10) Glyoxylate => Glycine. Reaction R00588. No gene is listed for this step.

Further reactions:
* Acetyl-CoA => Malonyl-CoA. ATP + Acetyl-CoA + HCO3- <=> ADP + Orthophosphate + Malonyl-CoA (R00742, EC 6.4.1.2). Catalysed by acetyl-CoA carboxylase, biotin carboxylase subunit: OM33_01220; acetyl-CoA carboxylase carboxyl transferase subunit alpha: OM33_12745; acetyl-CoA carboxylase carboxyl transferase subunit beta: OM33_13025; acetyl-CoA carboxylase biotin carboxyl carrier protein: OM33_01215.
* 3-Hydroxypropionyl-CoA => Propenoyl-CoA. 3-Hydroxypropionyl-CoA <=> Propenoyl-CoA + H2O (R03045, EC 4.2.1.17). Catalysed by 3-hydroxyacyl-CoA dehydrogenase / enoyl-CoA hydratase / 3-hydroxybutyryl-CoA epimerase: fadJ (OM33_07315); 3-hydroxyacyl-CoA dehydrogenase / enoyl-CoA hydratase / 3-hydroxybutyryl-CoA epimerase / enoyl-CoA isomerase: fadB (OM33_03280).
* Crotonoyl-CoA <=> (S)-3-Hydroxybutanoyl-CoA. (S)-3-Hydroxybutanoyl-CoA <=> Crotonoyl-CoA + H2O (R03026, EC 4.2.1.17). Catalysed by 3-hydroxyacyl-CoA dehydrogenase / enoyl-CoA hydratase / 3-hydroxybutyryl-CoA epimerase: fadJ; 3-hydroxyacyl-CoA dehydrogenase / enoyl-CoA hydratase / 3-hydroxybutyryl-CoA epimerase / enoyl-CoA isomerase: fadB.
* (S)-3-Hydroxybutanoyl-CoA <=> Acetoacetyl-CoA. (S)-3-Hydroxybutanoyl-CoA + NAD+ <=> Acetoacetyl-CoA + NADH + H+ (R01975, EC 1.1.1.35). Catalysed by 3-hydroxyacyl-CoA dehydrogenase / enoyl-CoA hydratase / 3-hydroxybutyryl-CoA epimerase: fadJ; 3-hydroxyacyl-CoA dehydrogenase / enoyl-CoA hydratase / 3-hydroxybutyryl-CoA epimerase / enoyl-CoA isomerase: fadB.
* Acetoacetyl-CoA <=> Acetyl-CoA. 2 Acetyl-CoA <=> CoA + Acetoacetyl-CoA (R00238, EC 2.3.1.9). Catalysed by acetyl-CoA C-acetyltransferase: OM33_10720.
* Pyruvate => Phosphoenolpyruvate. ATP + Pyruvate + H2O <=> AMP + Phosphoenolpyruvate + Orthophosphate (R00199, EC 2.7.9.2). Catalysed by pyruvate, water dikinase: OM33_19020.
* Acetoacetyl-CoA <=> (R)-3-Hydroxybutanoyl-CoA. (R)-3-Hydroxybutanoyl-CoA + NADP+ <=> Acetoacetyl-CoA + NADPH + H+ (R01977, EC 1.1.1.36). Catalysed by acetoacetyl-CoA reductase: OM33_20845.
* (S)-Malate <=> Pyruvate. (S)-Malate + NAD+ <=> Pyruvate + CO2 + NADH + H+ (R00214, EC 1.1.1.38). Catalysed by malate dehydrogenase (oxaloacetate-decarboxylating): OM33_10575.
* Acetate => Acetyl-CoA. ATP + Acetate + CoA <=> AMP + Diphosphate + Acetyl-CoA (R00235, EC 6.2.1.1). Catalysed by acetyl-CoA synthetase: OM33_06380.
* 10-Formyltetrahydrofolate => 5,10-Methenyltetrahydrofolate. 5,10-Methenyltetrahydrofolate + H2O <=> 10-Formyltetrahydrofolate + H+ (R01655, EC 3.5.4.9). Catalysed by methylenetetrahydrofolate dehydrogenase (NADP+) / methenyltetrahydrofolate cyclohydrolase: OM33_12975.
* 5,10-Methenyltetrahydrofolate => 5,10-Methylenetetrahydrofolate. 5,10-Methylenetetrahydrofolate + NADP+ <=> 5,10-Methenyltetrahydrofolate + NADPH (R01220, EC 1.5.1.5). Catalysed by methylenetetrahydrofolate dehydrogenase (NADP+) / methenyltetrahydrofolate cyclohydrolase: OM33_12975.
* 3-Oxopropanoate => Acetyl-CoA. 3-Oxopropanoate + CoA + NAD+ <=> Acetyl-CoA + CO2 + NADH + H+ (R00705, EC 1.2.1.18, 1.2.1.27). Catalysed by malonate-semialdehyde dehydrogenase (acetylating) / methylmalonate-semialdehyde dehydrogenase: OM33_10725.
* 3-Oxopropanoate => Acetyl-CoA. 3-Oxopropanoate + CoA + NADP+ <=> Acetyl-CoA + CO2 + NADPH + H+ (R00706, EC 1.2.1.18). Catalysed by malonate-semialdehyde dehydrogenase (acetylating) / methylmalonate-semialdehyde dehydrogenase: OM33_10725.
* 2-Dehydro-3-deoxy-D-gluconate => 2-Dehydro-3-deoxy-6-phospho-D-gluconate. ATP + 2-Dehydro-3-deoxy-D-gluconate <=> ADP + 2-Dehydro-3-deoxy-6-phospho-D-gluconate (R01541, EC 2.7.1.45). Catalysed by 2-dehydro-3-deoxygluconokinase: OM33_20320.
* Oxaloacetate => Phosphoenolpyruvate. ATP + Oxaloacetate <=> ADP + Phosphoenolpyruvate + CO2 (R00341, EC 4.1.1.49). Catalysed by phosphoenolpyruvate carboxykinase (ATP): OM33_04450.
* (S)-Malate <=> Pyruvate + CO2. (S)-Malate + NADP+ <=> Pyruvate + CO2 + NADPH + H+ (R00216, EC 1.1.1.40). Catalysed by malate dehydrogenase (oxaloacetate-decarboxylating)(NADP+): OM33_01480.
* D-Ribose 5-phosphate <=> 5-Phospho-alpha-D-ribose 1-diphosphate. ATP + D-Ribose 5-phosphate <=> AMP + 5-Phospho-alpha-D-ribose 1-diphosphate (R01049, EC 2.7.6.1). Catalysed by ribose-phosphate pyrophosphokinase: OM33_14175, OM33_17960.
* Pyruvate => Acetyl-CoA. Pyruvate + CoA + NAD+ <=> Acetyl-CoA + CO2 + NADH + H+ (R00209, EC 1.2.1.104). Catalysed by pyruvate dehydrogenase E1 component: aceE (OM33_13855); dihydrolipoyl dehydrogenase: OM33_13845; pyruvate dehydrogenase E2 component (dihydrolipoyllysine-residue acetyltransferase): aceF (OM33_13850).
* Crotonoyl-CoA => Butanoyl-CoA. Butanoyl-CoA + NAD+ <=> Crotonoyl-CoA + NADH + H+ (R01171, EC 1.3.1.44). Catalysed by enoyl-[acyl-carrier protein] reductase / trans-2-enoyl-CoA reductase (NAD+): OM33_14400.
* 2-Oxoglutarate => Succinyl-CoA. 2-Oxoglutarate + CoA + NAD+ <=> Succinyl-CoA + CO2 + NADH + H+ (R08549, EC 1.2.1.105). Catalysed by 2-oxoglutarate dehydrogenase E1 component: OM33_10945; dihydrolipoyl dehydrogenase: OM33_13845; 2-oxoglutarate dehydrogenase E2 component (dihydrolipoamide succinyltransferase): OM33_10940.
* alpha-D-Glucose 6-phosphate <=> beta-D-Fructose 6-phosphate (R02740, EC 5.3.1.9). Catalysed by glucose-6-phosphate isomerase: OM33_06700, pgi.
* L-Serine => Ammonia + Pyruvate. L-Serine <=> Pyruvate + Ammonia (R00220, EC 4.3.1.17, 4.3.1.19). Catalysed by L-serine dehydratase: OM33_09310; threonine dehydratase: OM33_01710.
* Formaldehyde => Formate. S-Formylglutathione + H2O <=> Formate + Glutathione (R00527, EC 3.1.2.12). Catalysed by S-formylglutathione hydrolase: OM33_21200.
* Formaldehyde => Formate. S-(Hydroxymethyl)glutathione + NAD+ <=> S-Formylglutathione + NADH + H+ (R06983, EC 1.1.1.284). Catalysed by S-(hydroxymethyl)glutathione dehydrogenase / alcohol dehydrogenase: OM33_21195.
* D-Glucono-1,5-lactone => D-Gluconic acid. D-Glucono-1,5-lactone + H2O <=> D-Gluconic acid (R01519, EC 3.1.1.17). Catalysed by gluconolactonase: OM33_20310.

This pathway is Carbon metabolism - Pseudoalteromonas piratica.
KEGG pathway pseo01200
Class: Pathway map

Modules complete in this genome:
* Serine biosynthesis, glycerate-3P => serine (M00020)
* Cysteine biosynthesis, serine => cysteine (M00021)
* Citrate cycle, first carbon oxidation, oxaloacetate => 2-oxoglutarate (M00010)
* Citrate cycle, second carbon oxidation, 2-oxoglutarate => oxaloacetate (M00011)
* Glyoxylate cycle (M00012)
* Glycolysis, core module involving three-carbon compounds (M00002)
* Pentose phosphate pathway (Pentose phosphate cycle) (M00004)
* PRPP biosynthesis, ribose-5P => PRPP (M00005)
* Pentose phosphate pathway, oxidative phase, glucose-6P => ribulose-5P (M00006)
* Glycolysis (Embden-Meyerhof pathway), glucose => pyruvate (M00001)
* Pentose phosphate pathway, non-oxidative phase, fructose-6P => ribose-5P (M00007)
* Entner-Doudoroff pathway, glucose-6P => glyceraldehyde-3P + pyruvate (M00008)
* Citrate cycle (TCA cycle, Krebs cycle) (M00009)
* Glycine cleavage system (M00621)
* Phosphate acetyltransferase-acetate kinase pathway, acetyl-CoA => acetate (M00579)
* CAM (Crassulacean acid metabolism), dark (M00168)
* Pyruvate oxidation, pyruvate => acetyl-CoA (M00307)
* Methylcitrate cycle (M00982)
